Fructose and mannose metabolism in Escherichia coli PA38
Subsystem of AGORA2 Escherichia coli PA38, a genome-scale metabolic model of Escherichia coli PA38, version 2.01. It holds 19 reactions and 22 genes.

reaction | equation | compartment | EC | gene rule | PMID
FBA2: D-Fructose 1-Phosphate D-Glyceraldehyde-3-Phosphate-Lyase | D-Fructose 1-phosphate ⇌ Dihydroxyacetone phosphate + D-Glyceraldehyde | cytosol | 4.1.2.13 | BC11_RS07895 | -
FCLPA: L-fuculose 1-phosphate aldolase | L-Fuculose 1-phosphate ⇌ Dihydroxyacetone phosphate + (S)-lactaldehyde | cytosol | 4.1.2.17 | BC11_RS08535 | -
RMPA: Rhamnulose-1-phosphate aldolase | L-Rhamnulose 1-phosphate ⇌ Dihydroxyacetone phosphate + (S)-lactaldehyde | cytosol | 4.1.2.19 | BC11_RS02960 | -
FCI: L-fucose isomerase | L-fucose ⇌ L-fuculose | cytosol | 5.3.1.25 | BC11_RS08525 | -
FCLK: L-fuculokinase | ATP + L-fuculose → ADP + L-Fuculose 1-phosphate + H+ | cytosol | 2.7.1.51 | BC11_RS08520 | -
HEX4: Hexokinase (D-Mannose:ATP) | ATP + D-Mannose → ADP + H+ + D-Mannose 6-phosphate | cytosol | 2.7.1.1, 2.7.1.7 | - | -
MAN6PI: Mannose-6-Phosphate Isomerase | D-Mannose 6-phosphate ⇌ D-Fructose 6-phosphate | cytosol | 5.3.1.8 | BC11_RS12220 or BC11_RS14680 or BC11_RS12160 | -
M1PD: mannitol-1-phosphate 5-dehydrogenase | D-Mannitol 1-phosphate + NAD+ ⇌ D-Fructose 6-phosphate + H+ + NADH | cytosol | 1.1.1.17 | BC11_RS04585 | -
SBTPD: sorbitol-6-phosphate dehydrogenase | NAD+ + D-Sorbitol 6-phosphate ⇌ D-Fructose 6-phosphate + H+ + NADH | cytosol | 1.1.1.140 | BC11_RS02325 or BC11_RS09015 | -
PMANM: Phosphomannomutase | D-Mannose 1-phosphate ⇌ D-Mannose 6-phosphate | cytosol | 5.4.2.8 | BC11_RS12165 or BC11_RS12225 | -
MAN1PT2: Mannose-1-Phosphate Guanylyltransferase (GDP) | GDP + H+ + D-Mannose 1-phosphate → GDP-alpha-D-mannose(2-) + phosphate | cytosol | 2.7.7.22 | BC11_RS12160 or BC11_RS12220 | -
GMAND: GDP-D-Mannose Dehydratase | GDP-alpha-D-mannose(2-) → GDP-4-dehydro-6-deoxy-alpha-D-mannose(2-) + H2O | cytosol | 4.2.1.47 | BC11_RS12140 or BC11_RS12205 | -
GFUCS: GDP-L-Fucose Synthase | GDP-4-dehydro-6-deoxy-alpha-D-mannose(2-) + H+ + NADPH → GDP-L-fucose(2-) + NADP+ | cytosol | 1.1.1.271 | BC11_RS12145 or BC11_RS12210 | -
MANA4: Alpha-galactosidase (EC 3.2.1.22) | H2O + mannotriose (beta-1,4) ⇌ D-Galactose + Melibiose | cytosol | 3.2.1.22 | BC11_RS01765 | -
RMI: L-rhamnose isomerase | L-Rhamnose ⇌ L-Rhamnulose | cytosol | 5.3.1.14 | BC11_RS02955 | -
RMK: rhamnulokinase | ATP + L-Rhamnulose → ADP + H+ + L-Rhamnulose 1-phosphate | cytosol | 2.7.1.5 | BC11_RS02950 | -
SRBL1PR: L-sorbose 1-phosphate reductase | NADPH + L-Sorbose 1-phosphate ⇌ NADP+ + D-Sorbitol 6-phosphate | cytosol | 1.1.1.- | BC11_RS02350 | -
XYLI2: xylose isomerase | D-glucose ⇌ D-Fructose | cytosol | 5.3.1.5 | BC11_RS04705 | -
HEX7: Hexokinase (D-Fructose:ATP) | ATP + D-Fructose → ADP + D-Fructose 6-phosphate + H+ | cytosol | 2.7.1.1, 2.7.1.4 | - | -

Genes: BC11_RS07895, BC11_RS08525, BC11_RS08520, BC11_RS08535, BC11_RS12145, BC11_RS12210, BC11_RS12140, BC11_RS12205, BC11_RS04585, BC11_RS12160, BC11_RS12220, BC11_RS14680, BC11_RS01765, BC11_RS12165, BC11_RS12225, BC11_RS02955, BC11_RS02950, BC11_RS02960, BC11_RS02325, BC11_RS09015, BC11_RS02350, BC11_RS04705